One subsystem of Lactobacillus ruminis DSM 20403 = NBRC 102161 (Tjmoutinho/Lactobacillus), a genome-scale metabolic model of Ligilactobacillus ruminis DSM 20403 = NBRC 102161: 9 reactions and 7 genes.
The model file names no subsystems; reactions are grouped by the subsystem or pathway that their identifiers have in BiGG, VMH, KEGG or MetaCyc, so a group may be only a fragment of its pathway.

reaction | equation | compartment | EC | gene rule | PMID
ATP:alpha-D-glucose-1-phosphate adenylyltransferase | ATP + Glucose-1-phosphate <-> PPi + ADPglucose | cytosol | 2.7.7.27 | 1423798_._4_._peg_._1610 and 1423798_._4_._peg_._1611 | -
alpha,alpha-Trehalose:orthophosphate beta-D-glucosyltransferase | Phosphate + TRHL <-> D-Glucose + beta-D-Glucose 1-phosphate | cytosol | 2.4.1.64 | 1423798_._4_._peg_._1449 | -
Maltose:phosphate 1-beta-D-glucosyltransferase | Phosphate + Maltose <-> D-Glucose + beta-D-Glucose 1-phosphate | cytosol | 2.4.1.8 | 1423798_._4_._peg_._1449 | -
Maltodextrin glucosidase (maltotriose) | H2O + Amylotriose <-> D-Glucose + Maltose | cytosol | 2.4.1.8, 3.2.1.20 | 1423798_._4_._peg_._1464 | -
maltose glucohydrolase | H2O + Maltose -> 2 D-Glucose | cytosol | 3.2.1.20 | 1423798_._4_._peg_._1464 | -
beta-D-Glucose 1-phosphate 1,6-phosphomutase | beta-D-Glucose 1-phosphate <-> beta-D-Glucose 6-phosphate | cytosol | 5.4.2.6 | 1423798_._4_._peg_._1448 or 1423798_._4_._peg_._1448 | -
cellobiose glucohydrolase | H2O + CELB -> 2 beta-D-Glucose | cytosol | 3.2.1.21 | 1423798_._4_._peg_._848 | -
3-phospho-D-glyceroyl-phosphate:alpha-D-glucose-1-phosphate 6-phosphotransferase | H+ + Glucose-1-phosphate + 1,3-Bisphospho-D-glycerate <-> 3-Phosphoglycerate + alpha-D-glucose-1,6-biphosphate | cytosol | 2.7.1.106 | 1423798_._4_._peg_._251 | -
cellobiose glucohydrolase | H2O + CELB -> 2 D-Glucose | cytosol | 3.2.1.21, 3.2.1.74 | 1423798_._4_._peg_._848 | -

Genes: 1423798_._4_._peg_._1464, 1423798_._4_._peg_._1610, 1423798_._4_._peg_._1611, 1423798_._4_._peg_._1449, 1423798_._4_._peg_._848, 1423798_._4_._peg_._251, 1423798_._4_._peg_._1448

Subsystem: Starch and sucrose metabolism